Reactions with no subsystem in an organism or community that the file does not name (part 61 of 106)
Subsystem of modelKMX_Amylase (edkerk/pcSecYeastSpecies), a genome-scale metabolic model of an organism or community that the file does not name. It holds 17128 reactions and 738 genes.

13647. Biding of KLMA_50235-SRPC-SRC to the translocator SEC61C SRCPC and SRC dissociation
   2 H2O + 2 GTP + KLMA 50235 translocate 2 -> H+ + 2 phosphate + 2 GDP + KLMA 50235 translocate 3  (cytoplasm)

13648. Biding of KLMA_50235-SRPC-SRC to the translocator SEC61C alternative SRCPC and SRC dissociation
   2 H2O + 2 GTP + KLMA 50235 translocate 2 -> H+ + 2 phosphate + 2 GDP + KLMA 50235 translocate 3  (cytoplasm)

13649. KLMA_50241 folding into c
   KLMA 50241 peptide -> KLMA 50241 folding  (cytoplasm)

13650. KLMA_50241 Misfolding
   KLMA 50241 folding -> KLMA 50241 misfolding  (cytoplasm)

13651. KLMA_50241 Misfolding
   KLMA 50241 misfolding -> KLMA 50241 subunit  (cytoplasm)

13652. r_KLMA_50241_subunit_degradation
   292 ATP + 292 H2O + KLMA 50241 subunit -> 292 H+ + 292 ADP + 292 phosphate + 9 L-glycine + 21 L-serine + 23 L-glutamate + 8 L-glutamine + 14 L-aspartate + 13 L-alanine + 8 L-asparagine + 18 L-arginine + 11 L-threonine + 2 L-cysteine + 7 L-tryptophan + 3 L-methionine + 14 L-leucine + 12 L-valine + 11 L-isoleucine + 18 L-lysine + 12 L-proline + 3 L-histidine + 15 L-phenylalanine + 4 L-tyrosine  (cytoplasm)

13653. KLMA_50250 signal peptide recognition
   KLMA 50250 peptide -> KLMA 50250 translocate 1  (cytoplasm)

13654. KLMA_50250 signal peptide recognition
   KLMA 50250 translocate 1 -> KLMA 50250 translocate 2  (cytoplasm)

13655. Biding of KLMA_50250-SRPC-SRC to the translocator SEC61C SRCPC and SRC dissociation
   2 H2O + 2 GTP + KLMA 50250 translocate 2 -> H+ + 2 phosphate + 2 GDP + KLMA 50250 translocate 3  (cytoplasm)

13656. Biding of KLMA_50250-SRPC-SRC to the translocator SEC61C alternative SRCPC and SRC dissociation
   2 H2O + 2 GTP + KLMA 50250 translocate 2 -> H+ + 2 phosphate + 2 GDP + KLMA 50250 translocate 3  (cytoplasm)

13657. KLMA_50258 folding into c
   KLMA 50258 peptide -> KLMA 50258 folding  (cytoplasm)

13658. KLMA_50258 Misfolding
   KLMA 50258 folding -> KLMA 50258 misfolding  (cytoplasm)

13659. KLMA_50258 Misfolding
   KLMA 50258 misfolding -> KLMA 50258 subunit  (cytoplasm)

13660. r_KLMA_50258_subunit_degradation
   592 ATP + 592 H2O + KLMA 50258 subunit -> 592 H+ + 592 ADP + 592 phosphate + 22 L-glycine + 30 L-serine + 39 L-glutamate + 19 L-glutamine + 26 L-aspartate + 25 L-alanine + 19 L-asparagine + 30 L-arginine + 23 L-threonine + 5 L-cysteine + 8 L-tryptophan + 13 L-methionine + 34 L-leucine + 36 L-valine + 35 L-isoleucine + 31 L-lysine + 19 L-proline + 9 L-histidine + 12 L-phenylalanine + 22 L-tyrosine  (cytoplasm)

13661. KLMA_50267 signal peptide recognition
   KLMA 50267 peptide -> KLMA 50267 translocate 1  (cytoplasm)

13662. KLMA_50267 signal peptide recognition
   KLMA 50267 translocate 1 -> KLMA 50267 translocate 2  (cytoplasm)

13663. Biding of KLMA_50267-SRPC-SRC to the translocator SEC61C SRCPC and SRC dissociation
   2 H2O + 2 GTP + KLMA 50267 translocate 2 -> H+ + 2 phosphate + 2 GDP + KLMA 50267 translocate 3  (cytoplasm)

13664. Biding of KLMA_50267-SRPC-SRC to the translocator SEC61C alternative SRCPC and SRC dissociation
   2 H2O + 2 GTP + KLMA 50267 translocate 2 -> H+ + 2 phosphate + 2 GDP + KLMA 50267 translocate 3  (cytoplasm)

13665. KLMA_50269 folding into c
   KLMA 50269 peptide -> KLMA 50269 folding  (cytoplasm)

13666. KLMA_50269 Misfolding
   KLMA 50269 folding -> KLMA 50269 misfolding  (cytoplasm)

13667. KLMA_50269 Misfolding
   KLMA 50269 misfolding -> KLMA 50269 subunit  (cytoplasm)

13668. r_KLMA_50269_subunit_degradation
   561 ATP + 561 H2O + KLMA 50269 subunit -> 561 H+ + 561 ADP + 561 phosphate + 26 L-glycine + 26 L-serine + 27 L-glutamate + 17 L-glutamine + 40 L-aspartate + 25 L-alanine + 8 L-asparagine + 14 L-arginine + 23 L-threonine + 7 L-cysteine + 3 L-tryptophan + 10 L-methionine + 30 L-leucine + 29 L-valine + 22 L-isoleucine + 49 L-lysine + 21 L-proline + 8 L-histidine + 35 L-phenylalanine + 13 L-tyrosine  (cytoplasm)

13669. KLMA_50270 folding into c
   KLMA 50270 peptide -> KLMA 50270 folding  (cytoplasm)

13670. KLMA_50270 Misfolding
   KLMA 50270 folding -> KLMA 50270 misfolding  (cytoplasm)

13671. KLMA_50270 Misfolding
   KLMA 50270 misfolding -> KLMA 50270 subunit  (cytoplasm)

13672. r_KLMA_50270_subunit_degradation
   273 ATP + 273 H2O + KLMA 50270 subunit -> 273 H+ + 273 ADP + 273 phosphate + 13 L-glycine + 11 L-serine + 14 L-glutamate + 4 L-glutamine + 19 L-aspartate + 17 L-alanine + 9 L-asparagine + 10 L-arginine + 13 L-threonine + 7 L-cysteine + L-tryptophan + 8 L-methionine + 16 L-leucine + 15 L-valine + 15 L-isoleucine + 12 L-lysine + 8 L-proline + 8 L-histidine + 5 L-phenylalanine + 6 L-tyrosine  (cytoplasm)

13673. KLMA_50271_Post_translation_PSTA_sec_RAC_complex
   KLMA 50271 peptide -> KLMA 50271 translocate 1  (cytoplasm)

13674. KLMA_50271_Post_translation_PSTA_sec_Ssa1_Ydj1_Snl1_complex
   ATP + H2O + KLMA 50271 translocate 1 -> H+ + ADP + phosphate + KLMA 50271 translocate 2  (cytoplasm)

13675. KLMA_50271_Post_translation_PSTA_sec_SEC61SEC63C_complex
   KLMA 50271 translocate 2 -> KLMA 50271 translocate 3  (cytoplasm)

13676. KLMA_50278_Post_translation_PSTA_sec_RAC_complex
   KLMA 50278 peptide -> KLMA 50278 translocate 1  (cytoplasm)

13677. KLMA_50278_Post_translation_PSTA_sec_Ssa1_Ydj1_Snl1_complex
   ATP + H2O + KLMA 50278 translocate 1 -> H+ + ADP + phosphate + KLMA 50278 translocate 2  (cytoplasm)

13678. KLMA_50278_Post_translation_PSTA_sec_SEC61SEC63C_complex
   KLMA 50278 translocate 2 -> KLMA 50278 translocate 3  (cytoplasm)

13679. KLMA_50283 folding into c
   KLMA 50283 peptide -> KLMA 50283 folding  (cytoplasm)

13680. KLMA_50283 Misfolding
   KLMA 50283 folding -> KLMA 50283 misfolding  (cytoplasm)

13681. KLMA_50283 Misfolding
   KLMA 50283 misfolding -> KLMA 50283 subunit  (cytoplasm)

13682. r_KLMA_50283_subunit_degradation
   1753 ATP + 1753 H2O + KLMA 50283 subunit -> 1753 H+ + 1753 ADP + 1753 phosphate + 104 L-glycine + 110 L-serine + 90 L-glutamate + 55 L-glutamine + 75 L-aspartate + 112 L-alanine + 59 L-asparagine + 53 L-arginine + 71 L-threonine + 19 L-cysteine + 17 L-tryptophan + 36 L-methionine + 127 L-leucine + 99 L-valine + 71 L-isoleucine + 73 L-lysine + 67 L-proline + 26 L-histidine + 59 L-phenylalanine + 27 L-tyrosine  (cytoplasm)

13683. KLMA_50284 signal peptide recognition
   KLMA 50284 peptide -> KLMA 50284 translocate 1  (cytoplasm)

13684. KLMA_50284 signal peptide recognition
   KLMA 50284 translocate 1 -> KLMA 50284 translocate 2  (cytoplasm)

13685. Biding of KLMA_50284-SRPC-SRC to the translocator SEC61C SRCPC and SRC dissociation
   2 H2O + 2 GTP + KLMA 50284 translocate 2 -> H+ + 2 phosphate + 2 GDP + KLMA 50284 translocate 3  (cytoplasm)

13686. Biding of KLMA_50284-SRPC-SRC to the translocator SEC61C alternative SRCPC and SRC dissociation
   2 H2O + 2 GTP + KLMA 50284 translocate 2 -> H+ + 2 phosphate + 2 GDP + KLMA 50284 translocate 3  (cytoplasm)

13687. KLMA_50290 signal peptide recognition
   KLMA 50290 peptide -> KLMA 50290 translocate 1  (cytoplasm)

13688. KLMA_50290 signal peptide recognition
   KLMA 50290 translocate 1 -> KLMA 50290 translocate 2  (cytoplasm)

13689. Biding of KLMA_50290-SRPC-SRC to the translocator SEC61C SRCPC and SRC dissociation
   2 H2O + 2 GTP + KLMA 50290 translocate 2 -> H+ + 2 phosphate + 2 GDP + KLMA 50290 translocate 3  (cytoplasm)

13690. Biding of KLMA_50290-SRPC-SRC to the translocator SEC61C alternative SRCPC and SRC dissociation
   2 H2O + 2 GTP + KLMA 50290 translocate 2 -> H+ + 2 phosphate + 2 GDP + KLMA 50290 translocate 3  (cytoplasm)

13691. KLMA_50296 folding into c
   KLMA 50296 peptide -> KLMA 50296 folding  (cytoplasm)

13692. KLMA_50296 Misfolding
   KLMA 50296 folding -> KLMA 50296 misfolding  (cytoplasm)

13693. KLMA_50296 Misfolding
   KLMA 50296 misfolding -> KLMA 50296 subunit  (cytoplasm)

13694. r_KLMA_50296_subunit_degradation
   348 ATP + 348 H2O + KLMA 50296 subunit -> 348 H+ + 348 ADP + 348 phosphate + 20 L-glycine + 11 L-serine + 17 L-glutamate + 8 L-glutamine + 16 L-aspartate + 33 L-alanine + 14 L-asparagine + 12 L-arginine + 17 L-threonine + L-cysteine + 3 L-methionine + 21 L-leucine + 20 L-valine + 25 L-isoleucine + 21 L-lysine + 9 L-proline + 2 L-histidine + 7 L-phenylalanine + 12 L-tyrosine  (cytoplasm)

13695. KLMA_50304 folding into c
   KLMA 50304 peptide -> KLMA 50304 folding  (cytoplasm)

13696. KLMA_50304 Misfolding
   KLMA 50304 folding -> KLMA 50304 misfolding  (cytoplasm)

13697. KLMA_50304 Misfolding
   KLMA 50304 misfolding -> KLMA 50304 subunit  (cytoplasm)

13698. r_KLMA_50304_subunit_degradation
   2780 ATP + 2780 H2O + KLMA 50304 subunit -> 2780 H+ + 2780 ADP + 2780 phosphate + 170 L-glycine + 150 L-serine + 138 L-glutamate + 65 L-glutamine + 140 L-aspartate + 152 L-alanine + 93 L-asparagine + 103 L-arginine + 107 L-threonine + 36 L-cysteine + 25 L-tryptophan + 47 L-methionine + 200 L-leucine + 150 L-valine + 136 L-isoleucine + 152 L-lysine + 92 L-proline + 46 L-histidine + 77 L-phenylalanine + 61 L-tyrosine  (cytoplasm)

13699. KLMA_50315 folding into c
   KLMA 50315 peptide -> KLMA 50315 folding  (cytoplasm)

13700. KLMA_50315 Misfolding
   KLMA 50315 folding -> KLMA 50315 misfolding  (cytoplasm)

13701. KLMA_50315 Misfolding
   KLMA 50315 misfolding -> KLMA 50315 subunit  (cytoplasm)

13702. r_KLMA_50315_subunit_degradation
   499 ATP + 499 H2O + KLMA 50315 subunit -> 499 H+ + 499 ADP + 499 phosphate + 44 L-glycine + 21 L-serine + 20 L-glutamate + 11 L-glutamine + 24 L-aspartate + 34 L-alanine + 9 L-asparagine + 10 L-arginine + 31 L-threonine + 13 L-cysteine + 3 L-tryptophan + 7 L-methionine + 24 L-leucine + 44 L-valine + 16 L-isoleucine + 29 L-lysine + 12 L-proline + 11 L-histidine + 16 L-phenylalanine + 6 L-tyrosine  (cytoplasm)

13703. KLMA_50317 folding into c
   KLMA 50317 peptide -> KLMA 50317 folding  (cytoplasm)

13704. KLMA_50317 Misfolding
   KLMA 50317 folding -> KLMA 50317 misfolding  (cytoplasm)

13705. KLMA_50317 Misfolding
   KLMA 50317 misfolding -> KLMA 50317 subunit  (cytoplasm)

13706. r_KLMA_50317_subunit_degradation
   275 ATP + 275 H2O + KLMA 50317 subunit -> 275 H+ + 275 ADP + 275 phosphate + 13 L-glycine + 11 L-serine + 31 L-glutamate + 8 L-glutamine + 27 L-aspartate + 10 L-alanine + 7 L-asparagine + 13 L-arginine + 6 L-threonine + 5 L-cysteine + 3 L-tryptophan + 4 L-methionine + 19 L-leucine + 14 L-valine + 12 L-isoleucine + 11 L-lysine + 4 L-proline + 4 L-histidine + 3 L-phenylalanine + 8 L-tyrosine  (cytoplasm)

13707. KLMA_50327 signal peptide recognition
   KLMA 50327 peptide -> KLMA 50327 translocate 1  (cytoplasm)

13708. KLMA_50327 signal peptide recognition
   KLMA 50327 translocate 1 -> KLMA 50327 translocate 2  (cytoplasm)

13709. Biding of KLMA_50327-SRPC-SRC to the translocator SEC61C SRCPC and SRC dissociation
   2 H2O + 2 GTP + KLMA 50327 translocate 2 -> H+ + 2 phosphate + 2 GDP + KLMA 50327 translocate 3  (cytoplasm)

13710. Biding of KLMA_50327-SRPC-SRC to the translocator SEC61C alternative SRCPC and SRC dissociation
   2 H2O + 2 GTP + KLMA 50327 translocate 2 -> H+ + 2 phosphate + 2 GDP + KLMA 50327 translocate 3  (cytoplasm)

13711. KLMA_50328 folding into c
   KLMA 50328 peptide -> KLMA 50328 folding  (cytoplasm)

13712. KLMA_50328 Misfolding
   KLMA 50328 folding -> KLMA 50328 misfolding  (cytoplasm)

13713. KLMA_50328 Misfolding
   KLMA 50328 misfolding -> KLMA 50328 subunit  (cytoplasm)

13714. r_KLMA_50328_subunit_degradation
   751 ATP + 751 H2O + KLMA 50328 subunit -> 751 H+ + 751 ADP + 751 phosphate + 41 L-glycine + 41 L-serine + 38 L-glutamate + 19 L-glutamine + 36 L-aspartate + 40 L-alanine + 26 L-asparagine + 17 L-arginine + 35 L-threonine + 4 L-cysteine + 7 L-tryptophan + 13 L-methionine + 54 L-leucine + 36 L-valine + 40 L-isoleucine + 39 L-lysine + 33 L-proline + 12 L-histidine + 22 L-phenylalanine + 26 L-tyrosine  (cytoplasm)

13715. KLMA_50332_Post_translation_PSTA_sec_RAC_complex
   KLMA 50332 peptide -> KLMA 50332 translocate 1  (cytoplasm)

13716. KLMA_50332_Post_translation_PSTA_sec_Ssa1_Ydj1_Snl1_complex
   ATP + H2O + KLMA 50332 translocate 1 -> H+ + ADP + phosphate + KLMA 50332 translocate 2  (cytoplasm)

13717. KLMA_50332_Post_translation_PSTA_sec_SEC61SEC63C_complex
   KLMA 50332 translocate 2 -> KLMA 50332 translocate 3  (cytoplasm)

13718. KLMA_50345 folding into c
   KLMA 50345 peptide -> KLMA 50345 folding  (cytoplasm)

13719. KLMA_50345 Misfolding
   KLMA 50345 folding -> KLMA 50345 misfolding  (cytoplasm)

13720. KLMA_50345 Misfolding
   KLMA 50345 misfolding -> KLMA 50345 subunit  (cytoplasm)

13721. r_KLMA_50345_subunit_degradation
   488 ATP + 488 H2O + KLMA 50345 subunit -> 488 H+ + 488 ADP + 488 phosphate + 32 L-glycine + 30 L-serine + 27 L-glutamate + 14 L-glutamine + 16 L-aspartate + 24 L-alanine + 18 L-asparagine + 15 L-arginine + 20 L-threonine + 8 L-cysteine + L-tryptophan + 7 L-methionine + 35 L-leucine + 27 L-valine + 31 L-isoleucine + 19 L-lysine + 21 L-proline + 6 L-histidine + 10 L-phenylalanine + 16 L-tyrosine  (cytoplasm)

13722. KLMA_50347 folding into c
   KLMA 50347 peptide -> KLMA 50347 folding  (cytoplasm)

13723. KLMA_50347 Misfolding
   KLMA 50347 folding -> KLMA 50347 misfolding  (cytoplasm)

13724. KLMA_50347 Misfolding
   KLMA 50347 misfolding -> KLMA 50347 subunit  (cytoplasm)

13725. r_KLMA_50347_subunit_degradation
   926 ATP + 926 H2O + KLMA 50347 subunit -> 926 H+ + 926 ADP + 926 phosphate + 47 L-glycine + 42 L-serine + 46 L-glutamate + 26 L-glutamine + 43 L-aspartate + 48 L-alanine + 27 L-asparagine + 46 L-arginine + 39 L-threonine + 18 L-cysteine + 10 L-tryptophan + 21 L-methionine + 72 L-leucine + 45 L-valine + 47 L-isoleucine + 33 L-lysine + 32 L-proline + 14 L-histidine + 33 L-phenylalanine + 25 L-tyrosine  (cytoplasm)

13726. KLMA_50349 folding into c
   KLMA 50349 peptide -> KLMA 50349 folding  (cytoplasm)

13727. KLMA_50349 Misfolding
   KLMA 50349 folding -> KLMA 50349 misfolding  (cytoplasm)

13728. KLMA_50349 Misfolding
   KLMA 50349 misfolding -> KLMA 50349 subunit  (cytoplasm)

13729. r_KLMA_50349_subunit_degradation
   1146 ATP + 1146 H2O + KLMA 50349 subunit -> 1146 H+ + 1146 ADP + 1146 phosphate + 37 L-glycine + 76 L-serine + 76 L-glutamate + 33 L-glutamine + 49 L-aspartate + 54 L-alanine + 40 L-asparagine + 25 L-arginine + 55 L-threonine + 9 L-cysteine + 12 L-tryptophan + 21 L-methionine + 96 L-leucine + 58 L-valine + 47 L-isoleucine + 67 L-lysine + 30 L-proline + 15 L-histidine + 52 L-phenylalanine + 31 L-tyrosine  (cytoplasm)

13730. KLMA_50360_Post_translation_PSTA_sec_RAC_complex
   KLMA 50360 peptide -> KLMA 50360 translocate 1  (cytoplasm)

13731. KLMA_50360_Post_translation_PSTA_sec_Ssa1_Ydj1_Snl1_complex
   ATP + H2O + KLMA 50360 translocate 1 -> H+ + ADP + phosphate + KLMA 50360 translocate 2  (cytoplasm)

13732. KLMA_50360_Post_translation_PSTA_sec_SEC61SEC63C_complex
   KLMA 50360 translocate 2 -> KLMA 50360 translocate 3  (cytoplasm)

13733. KLMA_50361_Post_translation_PSTA_sec_RAC_complex
   KLMA 50361 peptide -> KLMA 50361 translocate 1  (cytoplasm)

13734. KLMA_50361_Post_translation_PSTA_sec_Ssa1_Ydj1_Snl1_complex
   ATP + H2O + KLMA 50361 translocate 1 -> H+ + ADP + phosphate + KLMA 50361 translocate 2  (cytoplasm)

13735. KLMA_50361_Post_translation_PSTA_sec_SEC61SEC63C_complex
   KLMA 50361 translocate 2 -> KLMA 50361 translocate 3  (cytoplasm)

13736. KLMA_50362 signal peptide recognition
   KLMA 50362 peptide -> KLMA 50362 translocate 1  (cytoplasm)

13737. KLMA_50362 signal peptide recognition
   KLMA 50362 translocate 1 -> KLMA 50362 translocate 2  (cytoplasm)

13738. Biding of KLMA_50362-SRPC-SRC to the translocator SEC61C SRCPC and SRC dissociation
   2 H2O + 2 GTP + KLMA 50362 translocate 2 -> H+ + 2 phosphate + 2 GDP + KLMA 50362 translocate 3  (cytoplasm)

13739. Biding of KLMA_50362-SRPC-SRC to the translocator SEC61C alternative SRCPC and SRC dissociation
   2 H2O + 2 GTP + KLMA 50362 translocate 2 -> H+ + 2 phosphate + 2 GDP + KLMA 50362 translocate 3  (cytoplasm)

13740. KLMA_50363_Post_translation_PSTA_sec_RAC_complex
   KLMA 50363 peptide -> KLMA 50363 translocate 1  (cytoplasm)

13741. KLMA_50363_Post_translation_PSTA_sec_Ssa1_Ydj1_Snl1_complex
   ATP + H2O + KLMA 50363 translocate 1 -> H+ + ADP + phosphate + KLMA 50363 translocate 2  (cytoplasm)

13742. KLMA_50363_Post_translation_PSTA_sec_SEC61SEC63C_complex
   KLMA 50363 translocate 2 -> KLMA 50363 translocate 3  (cytoplasm)

13743. KLMA_50364_Post_translation_PSTA_sec_RAC_complex
   KLMA 50364 peptide -> KLMA 50364 translocate 1  (cytoplasm)

13744. KLMA_50364_Post_translation_PSTA_sec_Ssa1_Ydj1_Snl1_complex
   ATP + H2O + KLMA 50364 translocate 1 -> H+ + ADP + phosphate + KLMA 50364 translocate 2  (cytoplasm)

13745. KLMA_50364_Post_translation_PSTA_sec_SEC61SEC63C_complex
   KLMA 50364 translocate 2 -> KLMA 50364 translocate 3  (cytoplasm)

13746. KLMA_50368 signal peptide recognition
   KLMA 50368 peptide -> KLMA 50368 translocate 1  (cytoplasm)

13747. KLMA_50368 signal peptide recognition
   KLMA 50368 translocate 1 -> KLMA 50368 translocate 2  (cytoplasm)

13748. Biding of KLMA_50368-SRPC-SRC to the translocator SEC61C SRCPC and SRC dissociation
   2 H2O + 2 GTP + KLMA 50368 translocate 2 -> H+ + 2 phosphate + 2 GDP + KLMA 50368 translocate 3  (cytoplasm)

13749. Biding of KLMA_50368-SRPC-SRC to the translocator SEC61C alternative SRCPC and SRC dissociation
   2 H2O + 2 GTP + KLMA 50368 translocate 2 -> H+ + 2 phosphate + 2 GDP + KLMA 50368 translocate 3  (cytoplasm)

13750. KLMA_50381 signal peptide recognition
   KLMA 50381 peptide -> KLMA 50381 translocate 1  (cytoplasm)

13751. KLMA_50381 signal peptide recognition
   KLMA 50381 translocate 1 -> KLMA 50381 translocate 2  (cytoplasm)

13752. Biding of KLMA_50381-SRPC-SRC to the translocator SEC61C SRCPC and SRC dissociation
   2 H2O + 2 GTP + KLMA 50381 translocate 2 -> H+ + 2 phosphate + 2 GDP + KLMA 50381 translocate 3  (cytoplasm)

13753. Biding of KLMA_50381-SRPC-SRC to the translocator SEC61C alternative SRCPC and SRC dissociation
   2 H2O + 2 GTP + KLMA 50381 translocate 2 -> H+ + 2 phosphate + 2 GDP + KLMA 50381 translocate 3  (cytoplasm)

13754. KLMA_50384 folding into c
   KLMA 50384 peptide -> KLMA 50384 folding  (cytoplasm)

13755. KLMA_50384 Misfolding
   KLMA 50384 folding -> KLMA 50384 misfolding  (cytoplasm)

13756. KLMA_50384 Misfolding
   KLMA 50384 misfolding -> KLMA 50384 subunit  (cytoplasm)

13757. r_KLMA_50384_subunit_degradation
   561 ATP + 561 H2O + KLMA 50384 subunit -> 561 H+ + 561 ADP + 561 phosphate + 29 L-glycine + 26 L-serine + 36 L-glutamate + 10 L-glutamine + 31 L-aspartate + 35 L-alanine + 20 L-asparagine + 12 L-arginine + 17 L-threonine + 4 L-cysteine + 2 L-tryptophan + 9 L-methionine + 35 L-leucine + 27 L-valine + 27 L-isoleucine + 34 L-lysine + 26 L-proline + 13 L-histidine + 29 L-phenylalanine + 11 L-tyrosine  (cytoplasm)

13758. KLMA_50389 folding into c
   KLMA 50389 peptide -> KLMA 50389 folding  (cytoplasm)

13759. KLMA_50389 Misfolding
   KLMA 50389 folding -> KLMA 50389 misfolding  (cytoplasm)

13760. KLMA_50389 Misfolding
   KLMA 50389 misfolding -> KLMA 50389 subunit  (cytoplasm)

13761. r_KLMA_50389_subunit_degradation
   1206 ATP + 1206 H2O + KLMA 50389 subunit -> 1206 H+ + 1206 ADP + 1206 phosphate + 50 L-glycine + 78 L-serine + 71 L-glutamate + 28 L-glutamine + 56 L-aspartate + 40 L-alanine + 53 L-asparagine + 44 L-arginine + 44 L-threonine + 8 L-cysteine + 13 L-tryptophan + 16 L-methionine + 84 L-leucine + 65 L-valine + 61 L-isoleucine + 74 L-lysine + 30 L-proline + 25 L-histidine + 51 L-phenylalanine + 38 L-tyrosine  (cytoplasm)

13762. KLMA_50390 signal peptide recognition
   KLMA 50390 peptide -> KLMA 50390 translocate 1  (cytoplasm)

13763. KLMA_50390 signal peptide recognition
   KLMA 50390 translocate 1 -> KLMA 50390 translocate 2  (cytoplasm)

13764. Biding of KLMA_50390-SRPC-SRC to the translocator SEC61C SRCPC and SRC dissociation
   2 H2O + 2 GTP + KLMA 50390 translocate 2 -> H+ + 2 phosphate + 2 GDP + KLMA 50390 translocate 3  (cytoplasm)

13765. Biding of KLMA_50390-SRPC-SRC to the translocator SEC61C alternative SRCPC and SRC dissociation
   2 H2O + 2 GTP + KLMA 50390 translocate 2 -> H+ + 2 phosphate + 2 GDP + KLMA 50390 translocate 3  (cytoplasm)

13766. KLMA_50396_Post_translation_PSTA_sec_RAC_complex
   KLMA 50396 peptide -> KLMA 50396 translocate 1  (cytoplasm)

13767. KLMA_50396_Post_translation_PSTA_sec_Ssa1_Ydj1_Snl1_complex
   ATP + H2O + KLMA 50396 translocate 1 -> H+ + ADP + phosphate + KLMA 50396 translocate 2  (cytoplasm)

13768. KLMA_50396_Post_translation_PSTA_sec_SEC61SEC63C_complex
   KLMA 50396 translocate 2 -> KLMA 50396 translocate 3  (cytoplasm)

13769. KLMA_50402 folding into c
   KLMA 50402 peptide -> KLMA 50402 folding  (cytoplasm)

13770. KLMA_50402 Misfolding
   KLMA 50402 folding -> KLMA 50402 misfolding  (cytoplasm)

13771. KLMA_50402 Misfolding
   KLMA 50402 misfolding -> KLMA 50402 subunit  (cytoplasm)

13772. r_KLMA_50402_subunit_degradation
   752 ATP + 752 H2O + KLMA 50402 subunit -> 752 H+ + 752 ADP + 752 phosphate + 31 L-glycine + 52 L-serine + 48 L-glutamate + 19 L-glutamine + 36 L-aspartate + 39 L-alanine + 22 L-asparagine + 23 L-arginine + 30 L-threonine + 13 L-cysteine + 8 L-tryptophan + 10 L-methionine + 44 L-leucine + 47 L-valine + 30 L-isoleucine + 43 L-lysine + 31 L-proline + 10 L-histidine + 28 L-phenylalanine + 16 L-tyrosine  (cytoplasm)

13773. KLMA_50412 signal peptide recognition
   KLMA 50412 peptide -> KLMA 50412 translocate 1  (cytoplasm)

13774. KLMA_50412 signal peptide recognition
   KLMA 50412 translocate 1 -> KLMA 50412 translocate 2  (cytoplasm)

13775. Biding of KLMA_50412-SRPC-SRC to the translocator SEC61C SRCPC and SRC dissociation
   2 H2O + 2 GTP + KLMA 50412 translocate 2 -> H+ + 2 phosphate + 2 GDP + KLMA 50412 translocate 3  (cytoplasm)

13776. Biding of KLMA_50412-SRPC-SRC to the translocator SEC61C alternative SRCPC and SRC dissociation
   2 H2O + 2 GTP + KLMA 50412 translocate 2 -> H+ + 2 phosphate + 2 GDP + KLMA 50412 translocate 3  (cytoplasm)

13777. KLMA_50419 folding into c
   KLMA 50419 peptide -> KLMA 50419 folding  (cytoplasm)

13778. KLMA_50419 Misfolding
   KLMA 50419 folding -> KLMA 50419 misfolding  (cytoplasm)

13779. KLMA_50419 Misfolding
   KLMA 50419 misfolding -> KLMA 50419 subunit  (cytoplasm)

13780. r_KLMA_50419_subunit_degradation
   713 ATP + 713 H2O + KLMA 50419 subunit -> 713 H+ + 713 ADP + 713 phosphate + 39 L-glycine + 31 L-serine + 40 L-glutamate + 25 L-glutamine + 27 L-aspartate + 34 L-alanine + 30 L-asparagine + 23 L-arginine + 33 L-threonine + 8 L-cysteine + 6 L-tryptophan + 11 L-methionine + 34 L-leucine + 29 L-valine + 27 L-isoleucine + 33 L-lysine + 38 L-proline + 21 L-histidine + 31 L-phenylalanine + 30 L-tyrosine  (cytoplasm)

13781. KLMA_50431 folding into c
   KLMA 50431 peptide -> KLMA 50431 folding  (cytoplasm)

13782. KLMA_50431 Misfolding
   KLMA 50431 folding -> KLMA 50431 misfolding  (cytoplasm)

13783. KLMA_50431 Misfolding
   KLMA 50431 misfolding -> KLMA 50431 subunit  (cytoplasm)

13784. r_KLMA_50431_subunit_degradation
   1431 ATP + 1431 H2O + KLMA 50431 subunit -> 1431 H+ + 1431 ADP + 1431 phosphate + 60 L-glycine + 66 L-serine + 99 L-glutamate + 41 L-glutamine + 63 L-aspartate + 87 L-alanine + 48 L-asparagine + 38 L-arginine + 56 L-threonine + 13 L-cysteine + 23 L-tryptophan + 16 L-methionine + 93 L-leucine + 74 L-valine + 65 L-isoleucine + 110 L-lysine + 48 L-proline + 22 L-histidine + 46 L-phenylalanine + 34 L-tyrosine  (cytoplasm)

13785. KLMA_50433_Post_translation_PSTA_sec_RAC_complex
   KLMA 50433 peptide -> KLMA 50433 translocate 1  (cytoplasm)

13786. KLMA_50433_Post_translation_PSTA_sec_Ssa1_Ydj1_Snl1_complex
   ATP + H2O + KLMA 50433 translocate 1 -> H+ + ADP + phosphate + KLMA 50433 translocate 2  (cytoplasm)

13787. KLMA_50433_Post_translation_PSTA_sec_SEC61SEC63C_complex
   KLMA 50433 translocate 2 -> KLMA 50433 translocate 3  (cytoplasm)

13788. KLMA_50434 signal peptide recognition
   KLMA 50434 peptide -> KLMA 50434 translocate 1  (cytoplasm)

13789. KLMA_50434 signal peptide recognition
   KLMA 50434 translocate 1 -> KLMA 50434 translocate 2  (cytoplasm)

13790. Biding of KLMA_50434-SRPC-SRC to the translocator SEC61C SRCPC and SRC dissociation
   2 H2O + 2 GTP + KLMA 50434 translocate 2 -> H+ + 2 phosphate + 2 GDP + KLMA 50434 translocate 3  (cytoplasm)

13791. Biding of KLMA_50434-SRPC-SRC to the translocator SEC61C alternative SRCPC and SRC dissociation
   2 H2O + 2 GTP + KLMA 50434 translocate 2 -> H+ + 2 phosphate + 2 GDP + KLMA 50434 translocate 3  (cytoplasm)

13792. KLMA_50447 signal peptide recognition
   KLMA 50447 peptide -> KLMA 50447 translocate 1  (cytoplasm)

13793. KLMA_50447 signal peptide recognition
   KLMA 50447 translocate 1 -> KLMA 50447 translocate 2  (cytoplasm)

13794. Biding of KLMA_50447-SRPC-SRC to the translocator SEC61C SRCPC and SRC dissociation
   2 H2O + 2 GTP + KLMA 50447 translocate 2 -> H+ + 2 phosphate + 2 GDP + KLMA 50447 translocate 3  (cytoplasm)

13795. Biding of KLMA_50447-SRPC-SRC to the translocator SEC61C alternative SRCPC and SRC dissociation
   2 H2O + 2 GTP + KLMA 50447 translocate 2 -> H+ + 2 phosphate + 2 GDP + KLMA 50447 translocate 3  (cytoplasm)

13796. KLMA_50452 folding into c
   KLMA 50452 peptide -> KLMA 50452 folding  (cytoplasm)

13797. KLMA_50452 Misfolding
   KLMA 50452 folding -> KLMA 50452 misfolding  (cytoplasm)

13798. KLMA_50452 Misfolding
   KLMA 50452 misfolding -> KLMA 50452 subunit  (cytoplasm)

13799. r_KLMA_50452_subunit_degradation
   535 ATP + 535 H2O + KLMA 50452 subunit -> 535 H+ + 535 ADP + 535 phosphate + 24 L-glycine + 37 L-serine + 18 L-glutamate + 15 L-glutamine + 31 L-aspartate + 27 L-alanine + 17 L-asparagine + 17 L-arginine + 27 L-threonine + 5 L-cysteine + L-tryptophan + 6 L-methionine + 43 L-leucine + 28 L-valine + 33 L-isoleucine + 27 L-lysine + 19 L-proline + 7 L-histidine + 18 L-phenylalanine + 13 L-tyrosine  (cytoplasm)

13800. KLMA_50459 folding into c
   KLMA 50459 peptide -> KLMA 50459 folding  (cytoplasm)

13801. KLMA_50459 Misfolding
   KLMA 50459 folding -> KLMA 50459 misfolding  (cytoplasm)

13802. KLMA_50459 Misfolding
   KLMA 50459 misfolding -> KLMA 50459 subunit  (cytoplasm)

13803. r_KLMA_50459_subunit_degradation
   192 ATP + 192 H2O + KLMA 50459 subunit -> 192 H+ + 192 ADP + 192 phosphate + 18 L-glycine + 10 L-serine + 7 L-glutamate + 8 L-glutamine + 10 L-aspartate + 14 L-alanine + 4 L-asparagine + 9 L-arginine + 11 L-threonine + L-cysteine + 2 L-methionine + 8 L-leucine + 14 L-valine + 11 L-isoleucine + 7 L-lysine + 5 L-proline + 2 L-histidine + 4 L-phenylalanine + 4 L-tyrosine  (cytoplasm)

13804. KLMA_50467 folding into c
   KLMA 50467 peptide -> KLMA 50467 folding  (cytoplasm)

13805. KLMA_50467 Misfolding
   KLMA 50467 folding -> KLMA 50467 misfolding  (cytoplasm)

13806. KLMA_50467 Misfolding
   KLMA 50467 misfolding -> KLMA 50467 subunit  (cytoplasm)

13807. r_KLMA_50467_subunit_degradation
   308 ATP + 308 H2O + KLMA 50467 subunit -> 308 H+ + 308 ADP + 308 phosphate + 21 L-glycine + 19 L-serine + 17 L-glutamate + 8 L-glutamine + 16 L-aspartate + 12 L-alanine + 8 L-asparagine + 6 L-arginine + 17 L-threonine + 3 L-cysteine + L-tryptophan + 4 L-methionine + 13 L-leucine + 27 L-valine + 23 L-isoleucine + 17 L-lysine + 5 L-proline + 7 L-histidine + 9 L-phenylalanine + 5 L-tyrosine  (cytoplasm)

13808. KLMA_50471 folding into c
   KLMA 50471 peptide -> KLMA 50471 folding  (cytoplasm)

13809. KLMA_50471 Misfolding
   KLMA 50471 folding -> KLMA 50471 misfolding  (cytoplasm)

13810. KLMA_50471 Misfolding
   KLMA 50471 misfolding -> KLMA 50471 subunit  (cytoplasm)

13811. r_KLMA_50471_subunit_degradation
   1341 ATP + 1341 H2O + KLMA 50471 subunit -> 1341 H+ + 1341 ADP + 1341 phosphate + 54 L-glycine + 86 L-serine + 82 L-glutamate + 36 L-glutamine + 60 L-aspartate + 73 L-alanine + 60 L-asparagine + 39 L-arginine + 55 L-threonine + 3 L-cysteine + 9 L-tryptophan + 7 L-methionine + 103 L-leucine + 80 L-valine + 66 L-isoleucine + 69 L-lysine + 46 L-proline + 9 L-histidine + 54 L-phenylalanine + 42 L-tyrosine  (cytoplasm)

13812. KLMA_50477 folding into c
   KLMA 50477 peptide -> KLMA 50477 folding  (cytoplasm)

13813. KLMA_50477 Misfolding
   KLMA 50477 folding -> KLMA 50477 misfolding  (cytoplasm)

13814. KLMA_50477 Misfolding
   KLMA 50477 misfolding -> KLMA 50477 subunit  (cytoplasm)

13815. r_KLMA_50477_subunit_degradation
   336 ATP + 336 H2O + KLMA 50477 subunit -> 336 H+ + 336 ADP + 336 phosphate + 18 L-glycine + 15 L-serine + 12 L-glutamate + 12 L-glutamine + 21 L-aspartate + 13 L-alanine + 14 L-asparagine + 6 L-arginine + 14 L-threonine + 10 L-cysteine + 6 L-tryptophan + 3 L-methionine + 29 L-leucine + 27 L-valine + 10 L-isoleucine + 21 L-lysine + 5 L-proline + 6 L-histidine + 9 L-phenylalanine + 9 L-tyrosine  (cytoplasm)

13816. KLMA_50482 signal peptide recognition
   KLMA 50482 peptide -> KLMA 50482 translocate 1  (cytoplasm)

13817. KLMA_50482 signal peptide recognition
   KLMA 50482 translocate 1 -> KLMA 50482 translocate 2  (cytoplasm)

13818. Biding of KLMA_50482-SRPC-SRC to the translocator SEC61C SRCPC and SRC dissociation
   2 H2O + 2 GTP + KLMA 50482 translocate 2 -> H+ + 2 phosphate + 2 GDP + KLMA 50482 translocate 3  (cytoplasm)

13819. Biding of KLMA_50482-SRPC-SRC to the translocator SEC61C alternative SRCPC and SRC dissociation
   2 H2O + 2 GTP + KLMA 50482 translocate 2 -> H+ + 2 phosphate + 2 GDP + KLMA 50482 translocate 3  (cytoplasm)

13820. KLMA_50488 folding into c
   KLMA 50488 peptide -> KLMA 50488 folding  (cytoplasm)

13821. KLMA_50488 Misfolding
   KLMA 50488 folding -> KLMA 50488 misfolding  (cytoplasm)

13822. KLMA_50488 Misfolding
   KLMA 50488 misfolding -> KLMA 50488 subunit  (cytoplasm)

13823. r_KLMA_50488_subunit_degradation
   689 ATP + 689 H2O + KLMA 50488 subunit -> 689 H+ + 689 ADP + 689 phosphate + 32 L-glycine + 38 L-serine + 32 L-glutamate + 14 L-glutamine + 37 L-aspartate + 43 L-alanine + 38 L-asparagine + 21 L-arginine + 23 L-threonine + 5 L-cysteine + 4 L-tryptophan + 12 L-methionine + 48 L-leucine + 41 L-valine + 33 L-isoleucine + 36 L-lysine + 22 L-proline + 6 L-histidine + 24 L-phenylalanine + 22 L-tyrosine  (cytoplasm)

13824. KLMA_50492 folding into c
   KLMA 50492 peptide -> KLMA 50492 folding  (cytoplasm)

13825. KLMA_50492 Misfolding
   KLMA 50492 folding -> KLMA 50492 misfolding  (cytoplasm)

13826. KLMA_50492 Misfolding
   KLMA 50492 misfolding -> KLMA 50492 subunit  (cytoplasm)

13827. r_KLMA_50492_subunit_degradation
   700 ATP + 700 H2O + KLMA 50492 subunit -> 700 H+ + 700 ADP + 700 phosphate + 24 L-glycine + 55 L-serine + 41 L-glutamate + 23 L-glutamine + 37 L-aspartate + 21 L-alanine + 26 L-asparagine + 26 L-arginine + 22 L-threonine + 3 L-cysteine + 11 L-tryptophan + 10 L-methionine + 56 L-leucine + 35 L-valine + 34 L-isoleucine + 34 L-lysine + 28 L-proline + 14 L-histidine + 18 L-phenylalanine + 22 L-tyrosine  (cytoplasm)

13828. KLMA_50503 folding into c
   KLMA 50503 peptide -> KLMA 50503 folding  (cytoplasm)

13829. KLMA_50503 Misfolding
   KLMA 50503 folding -> KLMA 50503 misfolding  (cytoplasm)

13830. KLMA_50503 Misfolding
   KLMA 50503 misfolding -> KLMA 50503 subunit  (cytoplasm)

13831. r_KLMA_50503_subunit_degradation
   473 ATP + 473 H2O + KLMA 50503 subunit -> 473 H+ + 473 ADP + 473 phosphate + 29 L-glycine + 26 L-serine + 24 L-glutamate + 9 L-glutamine + 23 L-aspartate + 29 L-alanine + 15 L-asparagine + 12 L-arginine + 14 L-threonine + 9 L-cysteine + 2 L-tryptophan + 5 L-methionine + 33 L-leucine + 32 L-valine + 28 L-isoleucine + 31 L-lysine + 21 L-proline + 6 L-histidine + 11 L-phenylalanine + 6 L-tyrosine  (cytoplasm)

13832. KLMA_50506 signal peptide recognition
   KLMA 50506 peptide -> KLMA 50506 translocate 1  (cytoplasm)

13833. KLMA_50506 signal peptide recognition
   KLMA 50506 translocate 1 -> KLMA 50506 translocate 2  (cytoplasm)

13834. Biding of KLMA_50506-SRPC-SRC to the translocator SEC61C SRCPC and SRC dissociation
   2 H2O + 2 GTP + KLMA 50506 translocate 2 -> H+ + 2 phosphate + 2 GDP + KLMA 50506 translocate 3  (cytoplasm)

13835. Biding of KLMA_50506-SRPC-SRC to the translocator SEC61C alternative SRCPC and SRC dissociation
   2 H2O + 2 GTP + KLMA 50506 translocate 2 -> H+ + 2 phosphate + 2 GDP + KLMA 50506 translocate 3  (cytoplasm)

13836. KLMA_50507_Post_translation_PSTA_sec_RAC_complex
   KLMA 50507 peptide -> KLMA 50507 translocate 1  (cytoplasm)

13837. KLMA_50507_Post_translation_PSTA_sec_Ssa1_Ydj1_Snl1_complex
   ATP + H2O + KLMA 50507 translocate 1 -> H+ + ADP + phosphate + KLMA 50507 translocate 2  (cytoplasm)

13838. KLMA_50507_Post_translation_PSTA_sec_SEC61SEC63C_complex
   KLMA 50507 translocate 2 -> KLMA 50507 translocate 3  (cytoplasm)

13839. KLMA_50519 folding into c
   KLMA 50519 peptide -> KLMA 50519 folding  (cytoplasm)

13840. KLMA_50519 Misfolding
   KLMA 50519 folding -> KLMA 50519 misfolding  (cytoplasm)

13841. KLMA_50519 Misfolding
   KLMA 50519 misfolding -> KLMA 50519 subunit  (cytoplasm)

13842. r_KLMA_50519_subunit_degradation
   382 ATP + 382 H2O + KLMA 50519 subunit -> 382 H+ + 382 ADP + 382 phosphate + 15 L-glycine + 19 L-serine + 20 L-glutamate + 9 L-glutamine + 16 L-aspartate + 19 L-alanine + 16 L-asparagine + 9 L-arginine + 15 L-threonine + 7 L-cysteine + 3 L-tryptophan + 6 L-methionine + 26 L-leucine + 26 L-valine + 17 L-isoleucine + 21 L-lysine + 16 L-proline + 6 L-histidine + 14 L-phenylalanine + 15 L-tyrosine  (cytoplasm)

13843. KLMA_50533 folding into c
   KLMA 50533 peptide -> KLMA 50533 folding  (cytoplasm)

13844. KLMA_50533 Misfolding
   KLMA 50533 folding -> KLMA 50533 misfolding  (cytoplasm)

13845. KLMA_50533 Misfolding
   KLMA 50533 misfolding -> KLMA 50533 subunit  (cytoplasm)

13846. r_KLMA_50533_subunit_degradation
   889 ATP + 889 H2O + KLMA 50533 subunit -> 889 H+ + 889 ADP + 889 phosphate + 62 L-glycine + 46 L-serine + 44 L-glutamate + 17 L-glutamine + 38 L-aspartate + 57 L-alanine + 17 L-asparagine + 31 L-arginine + 37 L-threonine + 8 L-cysteine + 13 L-tryptophan + 9 L-methionine + 51 L-leucine + 66 L-valine + 38 L-isoleucine + 37 L-lysine + 39 L-proline + 23 L-histidine + 24 L-phenylalanine + 28 L-tyrosine  (cytoplasm)

13847. KLMA_50536 folding into c
   KLMA 50536 peptide -> KLMA 50536 folding  (cytoplasm)

13848. KLMA_50536 Misfolding
   KLMA 50536 folding -> KLMA 50536 misfolding  (cytoplasm)

13849. KLMA_50536 Misfolding
   KLMA 50536 misfolding -> KLMA 50536 subunit  (cytoplasm)

13850. r_KLMA_50536_subunit_degradation
   457 ATP + 457 H2O + KLMA 50536 subunit -> 457 H+ + 457 ADP + 457 phosphate + 14 L-glycine + 30 L-serine + 31 L-glutamate + 10 L-glutamine + 31 L-aspartate + 10 L-alanine + 22 L-asparagine + 17 L-arginine + 21 L-threonine + 4 L-cysteine + 3 L-tryptophan + 9 L-methionine + 40 L-leucine + 13 L-valine + 22 L-isoleucine + 25 L-lysine + 14 L-proline + 6 L-histidine + 16 L-phenylalanine + 15 L-tyrosine  (cytoplasm)

13851. KLMA_50550_Post_translation_PSTA_sec_RAC_complex
   KLMA 50550 peptide -> KLMA 50550 translocate 1  (cytoplasm)

13852. KLMA_50550_Post_translation_PSTA_sec_Ssa1_Ydj1_Snl1_complex
   ATP + H2O + KLMA 50550 translocate 1 -> H+ + ADP + phosphate + KLMA 50550 translocate 2  (cytoplasm)

13853. KLMA_50550_Post_translation_PSTA_sec_SEC61SEC63C_complex
   KLMA 50550 translocate 2 -> KLMA 50550 translocate 3  (cytoplasm)

13854. KLMA_50565 folding into c
   KLMA 50565 peptide -> KLMA 50565 folding  (cytoplasm)

13855. KLMA_50565 Misfolding
   KLMA 50565 folding -> KLMA 50565 misfolding  (cytoplasm)

13856. KLMA_50565 Misfolding
   KLMA 50565 misfolding -> KLMA 50565 subunit  (cytoplasm)

13857. r_KLMA_50565_subunit_degradation
   192 ATP + 192 H2O + KLMA 50565 subunit -> 192 H+ + 192 ADP + 192 phosphate + 12 L-glycine + 12 L-serine + 8 L-glutamate + 6 L-glutamine + 8 L-aspartate + 10 L-alanine + 8 L-asparagine + 4 L-arginine + 11 L-threonine + 7 L-cysteine + L-tryptophan + 5 L-methionine + 7 L-leucine + 9 L-valine + 15 L-isoleucine + 8 L-lysine + 7 L-proline + 2 L-histidine + 5 L-phenylalanine + 4 L-tyrosine  (cytoplasm)

13858. KLMA_50573 signal peptide recognition
   KLMA 50573 peptide -> KLMA 50573 translocate 1  (cytoplasm)

13859. KLMA_50573 signal peptide recognition
   KLMA 50573 translocate 1 -> KLMA 50573 translocate 2  (cytoplasm)

13860. Biding of KLMA_50573-SRPC-SRC to the translocator SEC61C SRCPC and SRC dissociation
   2 H2O + 2 GTP + KLMA 50573 translocate 2 -> H+ + 2 phosphate + 2 GDP + KLMA 50573 translocate 3  (cytoplasm)

13861. Biding of KLMA_50573-SRPC-SRC to the translocator SEC61C alternative SRCPC and SRC dissociation
   2 H2O + 2 GTP + KLMA 50573 translocate 2 -> H+ + 2 phosphate + 2 GDP + KLMA 50573 translocate 3  (cytoplasm)

13862. KLMA_50575 folding into c
   KLMA 50575 peptide -> KLMA 50575 folding  (cytoplasm)

13863. KLMA_50575 Misfolding
   KLMA 50575 folding -> KLMA 50575 misfolding  (cytoplasm)

13864. KLMA_50575 Misfolding
   KLMA 50575 misfolding -> KLMA 50575 subunit  (cytoplasm)

13865. r_KLMA_50575_subunit_degradation
   1125 ATP + 1125 H2O + KLMA 50575 subunit -> 1125 H+ + 1125 ADP + 1125 phosphate + 34 L-glycine + 79 L-serine + 60 L-glutamate + 30 L-glutamine + 57 L-aspartate + 35 L-alanine + 45 L-asparagine + 33 L-arginine + 50 L-threonine + 9 L-cysteine + 9 L-tryptophan + 17 L-methionine + 101 L-leucine + 43 L-valine + 70 L-isoleucine + 68 L-lysine + 36 L-proline + 18 L-histidine + 44 L-phenylalanine + 29 L-tyrosine  (cytoplasm)

13866. KLMA_50578_Post_translation_PSTA_sec_RAC_complex
   KLMA 50578 peptide -> KLMA 50578 translocate 1  (cytoplasm)

13867. KLMA_50578_Post_translation_PSTA_sec_Ssa1_Ydj1_Snl1_complex
   ATP + H2O + KLMA 50578 translocate 1 -> H+ + ADP + phosphate + KLMA 50578 translocate 2  (cytoplasm)

13868. KLMA_50578_Post_translation_PSTA_sec_SEC61SEC63C_complex
   KLMA 50578 translocate 2 -> KLMA 50578 translocate 3  (cytoplasm)

13869. KLMA_50592 folding into c
   KLMA 50592 peptide -> KLMA 50592 folding  (cytoplasm)

13870. KLMA_50592 Misfolding
   KLMA 50592 folding -> KLMA 50592 misfolding  (cytoplasm)

13871. KLMA_50592 Misfolding
   KLMA 50592 misfolding -> KLMA 50592 subunit  (cytoplasm)